Path2Models BMID000000142362: Pyrimidine metabolism
Organism: Neisseria meningitidis serogroup B / serotype 15 (strain H44/76)
40 reactions and 37 genes.
The model assigns no subsystems; reactions are grouped by the KEGG pathway of their KEGG reaction, so a group may be only a fragment of its pathway. Arrows are two-way because the pipeline did not curate directions.

1. ATP:UMP phosphotransferase (MNXR56029_i), EC 2.7.4.14, 2.7.4.22, 2.7.4.25, 2.7.4.4
   UDP + ADP <=> ATP + UMP(2-)  (intracellular)
   Genes: NMBH4476_2048 or NMBH4476_0914

2. UMP:diphosphate phospho-alpha-D-ribosyltransferase (MNXR56037_i), EC 2.4.2.9
   uracil + 5-phosphoribosyl diphosphate <=> diphosphate(3-) + UMP(2-)  (intracellular)
   Genes: NMBH4476_1410

3. Orotidine-5'-phosphate:diphosphate phospho-alpha-D-ribosyl-transferase (MNXR55810_i), EC 2.4.2.10
   orotate + 5-phosphoribosyl diphosphate <=> diphosphate(3-) + orotidine 5'-phosphate(3-)  (intracellular)
   Genes: NMBH4476_1816

4. orotidine-5'-phosphate carboxy-lyase (UMP-forming) (MNXR3967_i), EC 4.1.1.23
   H(+) + orotidine 5'-phosphate(3-) <=> CO(2) + UMP(2-)  (intracellular)
   Genes: NMBH4476_1362

5. Uridine 5'-monophosphate phosphohydrolase (MNXR3875_i), EC 3.1.3.1, 3.1.3.2, 3.1.3.25, 3.1.3.31, 3.1.3.5, 3.1.4.16
   H2O + UMP(2-) <=> uridine + phosphate  (intracellular)
   Genes: NMBH4476_0740 or NMBH4476_1953

6. Uridine triphosphate pyrophosphohydrolase (MNXR3903_i), EC 3.1.3.31, 3.1.4.1, 3.6.1.19, 3.6.1.23, 3.6.1.8, 3.6.1.9
   H(+) + diphosphate(3-) + UMP(2-) <=> UTP (3-) + H2O  (intracellular)
   Genes: NMBH4476_1551

7. UTP:RNA uridylyltransferase (MNXR59158_i), EC 2.7.7.48, 2.7.7.52, 2.7.7.6
   diphosphate(3-) + A 3'-phosphopolynucleotide <=> UTP (3-) + A 3'-phosphopolynucleotide  (intracellular)
   Genes: NMBH4476_0129 or NMBH4476_0130 or NMBH4476_0165 or NMBH4476_0562

8. polyribonucleotide:phosphate uridylyltransferase (MNXR59153_i), EC 2.7.7.8
   UDP + A 3'-phosphopolynucleotide <=> A 3'-phosphopolynucleotide + phosphate  (intracellular)
   Genes: NMBH4476_1426

9. CTP:RNA cytidylyltransferase (DNA-directed) (MNXR59157_i), EC 2.7.7.48, 2.7.7.6
   A 3'-phosphopolynucleotide + CTP(3-) <=> diphosphate(3-) + A 3'-phosphopolynucleotide  (intracellular)
   Genes: NMBH4476_0129 or NMBH4476_0130 or NMBH4476_0165 or NMBH4476_0562

10. polyribonucleotide:phosphate cytidylyltransferase (MNXR59155_i), EC 2.7.7.8
   CDP + A 3'-phosphopolynucleotide <=> A 3'-phosphopolynucleotide + phosphate  (intracellular)
   Genes: NMBH4476_1426

11. Deoxycytidine triphosphate:DNA deoxynucleotidyltransferase (DNA-directed) (MNXR14584_i), EC 2.7.7.7
   diphosphate(3-) + DNA <=> dCTP(3-) + DNA  (intracellular)
   Genes: NMBH4476_0663 or NMBH4476_0715 or NMBH4476_0769 or NMBH4476_0777 or NMBH4476_1415 or NMBH4476_1481 or NMBH4476_1772 or NMBH4476_1842 or NMBH4476_1920

12. ATP:dCDP phosphotransferase (MNXR55764_i), EC 2.7.4.6
   H(+) + ATP + dCDP <=> dCTP(3-) + ADP  (intracellular)
   Genes: NMBH4476_0907

13. dCTP aminohydrolase (MNXR1475_i), EC 3.5.4.13, 3.5.4.14
   H(+) + H2O + dCTP(3-) <=> NH4(+) + dUTP(3-)  (intracellular)
   Genes: NMBH4476_1339

14. dUTP nucleotidohydrolase (MNXR1816_i), EC 3.6.1.19, 3.6.1.23
   H2O + dUTP(3-) <=> H(+) + diphosphate(3-) + dUMP  (intracellular)
   Genes: NMBH4476_1281 or NMBH4476_1551

15. ATP:dUMP phosphotransferase (MNXR56041_i), EC 2.7.4.14, 2.7.4.22, 2.7.4.25, 2.7.4.4, 2.7.4.9, 2.7.4.-
   dUDP + ADP <=> dUMP + ATP  (intracellular)
   Genes: NMBH4476_1519

16. 5,10-Methylenetetrahydrofolate:dUMP C-methyltransferase (MNXR5095_i), EC 2.1.1.45
   (6R)-5,10-methylenetetrahydrofolate + dUMP <=> dTMP + dihydrofolate(2-)  (intracellular)
   Genes: NMBH4476_0512

17. ATP:dTMP phosphotransferase (MNXR55303_i), EC 2.7.4.12, 2.7.4.9
   dTDP + ADP <=> dTMP + ATP  (intracellular)
   Genes: NMBH4476_1519

18. Thymidylate 5'-phosphohydrolase (MNXR3878_i), EC 3.1.3.35, 3.1.3.5
   H2O + dTMP <=> thymidine + phosphate  (intracellular)
   Genes: NMBH4476_0740 or NMBH4476_1953

19. deoxythymidine triphosphate:DNA deoxynucleotidyltransferase (DNA-directed) (MNXR14585_i), EC 2.7.7.7
   diphosphate(3-) + DNA <=> dTTP(3-) + DNA  (intracellular)
   Genes: NMBH4476_0663 or NMBH4476_0715 or NMBH4476_0769 or NMBH4476_0777 or NMBH4476_1415 or NMBH4476_1481 or NMBH4476_1772 or NMBH4476_1842 or NMBH4476_1920

20. ATP:dTDP phosphotransferase (MNXR55761_i), EC 2.7.4.6
   H(+) + dTDP + ATP <=> dTTP(3-) + ADP  (intracellular)
   Genes: NMBH4476_0907

21. ATP:dUDP phosphotransferase (MNXR55763_i), EC 2.7.4.6
   H(+) + ATP + dUDP <=> dUTP(3-) + ADP  (intracellular)
   Genes: NMBH4476_0907

22. CTP aminohydrolase (MNXR1476_i), EC 3.5.4.13
   H(+) + H2O + CTP(3-) <=> UTP (3-) + NH4(+)  (intracellular)
   Genes: NMBH4476_1339

23. UTP:ammonia ligase (ADP-forming) (MNXR1317_i), EC 6.3.4.2
   2 H(+) + CTP(3-) + ADP + phosphate <=> UTP (3-) + NH4(+) + ATP  (intracellular)
   Genes: NMBH4476_0677

24. ATP:UDP phosphotransferase (MNXR55759_i), EC 2.7.4.6
   H(+) + UDP + ATP <=> UTP (3-) + ADP  (intracellular)
   Genes: NMBH4476_0907

25. UTP:L-glutamine amido-ligase (ADP-forming) (MNXR32700_i), EC 6.3.4.2
   2 H(+) + CTP(3-) + ADP + L-glutamate + phosphate <=> UTP (3-) + H2O + ATP + L-glutamine zwitterion  (intracellular)
   Genes: NMBH4476_0677

26. hydrogen-carbonate:L-glutamine amido-ligase (ADP-forming, carbamate-phosphorylating) (MNXR33037_i), EC 6.3.5.5
   H2O + 2 ATP + L-glutamine zwitterion + bicarbonate <=> 2 H(+) + carbamoyl phosphate(2-) + 2 ADP + L-glutamate + phosphate  (intracellular)
   Genes: NMBH4476_1792 or NMBH4476_1799

27. carbamoyl-phosphate:L-aspartate carbamoyltransferase (MNXR856_i), EC 2.1.3.2
   H(+) + N-carbamoyl-L-aspartate(2-) + phosphate <=> carbamoyl phosphate(2-) + L-aspartate(1-)  (intracellular)
   Genes: NMBH4476_0100 or NMBH4476_0101

28. (S)-dihydroorotate:fumarate oxidoreductase (MNXR9364_i), EC 1.3.98.1
   orotate + succinate(2-) <=> (S)-dihydroorotate + fumarate(2-)  (intracellular)
   Genes: NMBH4476_0220

29. (S)-dihydroorotate amidohydrolase (MNXR1576_i), EC 3.5.2.3
   H2O + (S)-dihydroorotate <=> H(+) + N-carbamoyl-L-aspartate(2-)  (intracellular)
   Genes: NMBH4476_1506

30. (S)-dihydroorotate:quinone oxidoreductase (MNXR59294_i), EC 1.3.5.2
   orotate + a quinol <=> a quinone + (S)-dihydroorotate  (intracellular)
   Genes: NMBH4476_0220

31. (S)-dihydroorotate:NAD+ oxidoreductase (MNXR5700_i), EC 1.3.1.14, 1.3.3.2, 1.3.99.11
   H(+) + NADH(2-) + orotate <=> (S)-dihydroorotate + NAD(+)  (intracellular)
   Genes: NMBH4476_0220

32. ATP:CDP phosphotransferase (MNXR55760_i), EC 2.7.4.3, 2.7.4.6
   H(+) + CDP + ATP <=> CTP(3-) + ADP  (intracellular)
   Genes: NMBH4476_0907

33. ATP:CMP phosphotransferase (MNXR55182_i), EC 2.7.4.14, 2.7.4.25, 2.7.4.3
   CDP + ADP <=> ATP + CMP  (intracellular)
   Genes: NMBH4476_0914

34. Cytidine-5'-monophosphate phosphohydrolase (MNXR3877_i), EC 3.1.3.1, 3.1.3.2, 3.1.3.5
   H2O + CMP <=> cytidine + phosphate  (intracellular)
   Genes: NMBH4476_0740 or NMBH4476_1953

35. 2'-Deoxyuridine 5'-diphosphate:oxidized-thioredoxin 2'-oxidoreductase (MNXR55892_i), EC 1.17.4.1
   thioredoxin + UDP <=> thioredoxin disulfide + H2O + dUDP  (intracellular)
   Genes: NMBH4476_0922 or NMBH4476_0925

36. NADPH:oxidized-thioredoxin oxidoreductase (MNXR5117_i), EC 1.6.4.5, 1.8.1.9
   H(+) + thioredoxin disulfide + NADPH <=> thioredoxin + NADP(+)  (intracellular)
   Genes: NMBH4476_0891

37. 2'-Deoxycytidine diphosphate:oxidized-thioredoxin 2'-oxidoreductase (MNXR55890_i), EC 1.17.4.1
   thioredoxin + CDP <=> thioredoxin disulfide + H2O + dCDP  (intracellular)
   Genes: NMBH4476_0922 or NMBH4476_0925

38. ATP:dCMP phosphotransferase (MNXR55188_i), EC 2.7.4.14, 2.7.4.25, 2.7.4.-
   dCDP + ADP <=> dCMP(2-) + ATP  (intracellular)
   Genes: NMBH4476_0914

39. 2'-Deoxycytidine 5'-monophosphate phosphohydrolase (MNXR3876_i), EC 3.1.3.-, 3.1.3.5
   H2O + dCMP(2-) <=> 2'-deoxycytidine + phosphate  (intracellular)
   Genes: NMBH4476_0740 or NMBH4476_1953

40. dCDP nucleotidohydrolase (MNXR55753_i), EC 3.6.1.12, 3.6.1.15, 3.6.1.19, 3.6.1.6, 3.6.1.9
   H2O + dCDP <=> H(+) + dCMP(2-) + phosphate  (intracellular)
   Genes: NMBH4476_0914

Genes: NMBH4476_0922, NMBH4476_0925, NMBH4476_2048, NMBH4476_0914, NMBH4476_1792, NMBH4476_1799, NMBH4476_0100, NMBH4476_0101, NMBH4476_1506, NMBH4476_0220, NMBH4476_1816, NMBH4476_1426, NMBH4476_0129, NMBH4476_0130, NMBH4476_0165, NMBH4476_0562, NMBH4476_0907, NMBH4476_1339, NMBH4476_0677, NMBH4476_1410, NMBH4476_0740, NMBH4476_1953, NMBH4476_0891, NMBH4476_0663, NMBH4476_0715, NMBH4476_0769, NMBH4476_0777, NMBH4476_1415, NMBH4476_1481, NMBH4476_1772, NMBH4476_1842, NMBH4476_1920, NMBH4476_1281, NMBH4476_1551, NMBH4476_1519, NMBH4476_0512, NMBH4476_1362